One subsystem of AGORA2 Escherichia coli 8 2524, a genome-scale metabolic model of Escherichia coli 8 2524, version 2.01: 6 reactions and 5 genes.

1. UDP-apiose:apigenin 7-O-beta-D-glucoside 2-O-beta-D-apiofuranosyltransferase
   Apigenin 7-O-beta-D-glucoside + UDP-apiose <-> Apigenin 7-O-[beta-D-apiosyl-(1->2)-beta-D-glucoside] + proton + UDP  (cytosol)
   Genes: BC58_RS23320

2. ATP:L-arabinose 1-phosphotransferase
   L-arabinose + ATP <-> ADP + beta-L-Arabinose 1-phosphate  (cytosol)
   Genes: WP_000144081.1 or BC58_RS03365

3. a-galactosidase (melibiose), EC 3.2.1.22
   Water + Melibiose -> D-Galactose + D-glucose  (cytosol)
   Genes: BC58_RS02205
   MetaNetX MNXR93706

4. a-galactosidase (stachyose), EC 3.2.1.22
   Water + Stachyose <-> D-Galactose + Raffinose  (cytosol)
   Genes: BC58_RS02205
   MetaNetX MNXR35877

5. Raffinose galactohydrolase, EC 3.2.1.22
   Water + Raffinose -> D-Galactose + Sucrose  (cytosol)
   Genes: BC58_RS02205
   MetaNetX MNXR32322

6. Vicianin hydrolase
   Benzaldehyde cyanohydrin + Vicianose <-> Water + (R)-Vicianin  (cytosol)
   Genes: BC58_RS04415

Subsystem: Plant polysaccharide degradation